# Quorum sensing - Clavibacter michiganensis subsp. insidiosus
KEGG pathway cmh02024
Organism: Clavibacter michiganensis subsp. insidiosus (Prokaryotes > Bacteria > Actinomycetota > Clavibacter)
Projected from a reference pathway through KEGG orthologs, so not all of it need apply to this organism.
Class: Cellular Processes > Cellular community - prokaryotes

Quorum sensing (QS) is a regulatory system that allows bacteria to share information about cell density and adjust gene expression accordingly. All QS bacteria produce and release chemical signal molecules called autoinducers (AIs) that increase in concentration as a function of cell density. The most commonly studied AIs belong to one of the following three categories: acylated homoserine lactones, also referred to as AI-1, used by Gram-negative bacteria; peptide signals, used by Gram-positive bacteria; and AI-2, used by both Gram-negative and Gram-positive bacteria. QS can be divided into at least 4 steps: production of AIs by the bacterial cell; release of AIs, either actively or passively, into the surrounding environment; recognition of AIs by specific receptors; and leading to changes in gene regulation once they exceed a threshold concentration. The processes controlled by QS include virulence, competence, conjugation, antibiotic production, motility, sporulation, and biofilm formation.

Genes:
- VO01_08075: anthranilate synthase [K01657; EC 4.1.3.27]
- VO01_08650: phospho-2-dehydro-3-deoxyheptonate aldolase [K01626; EC 2.5.1.54]
- VO01_14205: Fis family transcriptional regulator [K07667]
- VO01_08750: polyamine ABC transporter permease [K02053]
- VO01_08755: polyamine ABC transporter ATPase [K02052]
- VO01_13200: branched-chain amino acid ABC transporter substrate-binding protein [K01999]
- VO01_13180: branched-chain amino acid ABC transporter permease [K01997]
- VO01_13185: branched-chain amino acid ABC transporter permease [K01998]
- VO01_13190: branched-chain amino acid ABC transporter ATP-binding protein [K01995]
- VO01_13195: branched-chain amino acid ABC transporter ATP-binding protein [K01996]
- VO01_06170: long-chain fatty acid--CoA ligase [K01897; EC 6.2.1.3]
- VO01_06190: long-chain fatty acid--CoA ligase [K01897; EC 6.2.1.3]
- VO01_08665: long-chain fatty acid--CoA ligase [K01897; EC 6.2.1.3]
- VO01_11245: AMP-dependent synthetase [K01897; EC 6.2.1.3]
- VO01_11440: DeoR faimly transcriptional regulator [K11752; EC 3.5.4.26, 1.1.1.193]
- VO01_00975: peptide ABC transporter substrate-binding protein [K02035]
- VO01_06515: peptide ABC transporter substrate-binding protein [K02035]
- VO01_11265: ABC transporter substrate-binding protein [K02035]
- VO01_11475: ABC transporter substrate-binding protein [K02035]
- VO01_12380: peptide ABC transporter substrate-binding protein [K02035]
- VO01_06510: ABC transporter permease [K02033]
- VO01_07070: peptide ABC transporter permease [K02033]
- VO01_11270: peptide ABC transporter permease [K02033]
- VO01_11480: ABC transporter permease [K02033]
- VO01_12370: ABC transporter permease [K02033]
- VO01_06505: peptide ABC transporter permease [K02034]
- VO01_07075: peptide ABC transporter permease [K02034]
- VO01_11275: peptide ABC transporter permease [K02034]
- VO01_12375: peptide ABC transporter permease [K02034]
- VO01_07080: peptide ABC transporter ATPase [K02031]
- VO01_07085: peptide ABC transporter ATP-binding protein [K02031]
- VO01_10155: peptide ABC transporter ATPase [K02031]
- VO01_11460: peptide ABC transporter ATP-binding protein [K02031]
- VO01_02425: conserved membrane protein, preprotein translocase [K03217]
- VO01_15330: preprotein translocase subunit YidC [K03217]
- VO01_14340: preprotein translocase subunit SecE [K03073]
- VO01_07940: preprotein translocase subunit SecG [K03075]
- VO01_13375: preprotein translocase subunit SecY [K03076]
- VO01_08310: preprotein translocase subunit YajC [K03210]
- VO01_04130: preprotein translocase subunit SecA [K03070; EC 7.4.2.8]
- VO01_05830: cell division protein FtsY [K03110]
- VO01_05835: signal recognition particle [K03106; EC 3.6.5.4]
